faecalibacterium_taiwanense (brovolia/bacmodel): NADH to fumarate electron transfer
Organism: Faecalibacterium taiwanense
7 reactions.

1. fumarate reductase (rxn08527_c0), EC 1.3.5.1
   Fumarate + Menaquinol 8 → Succinate + Menaquinone 8  (cytosol)

2. fumarate reductase complex (i.e. FRD, involved in anaerobic respiration, repressed in aerobic respiration) (rxn09272_c0), EC 1.3.5.1
   Succinate + Ubiquinone-8 → Fumarate + Ubiquinol-8  (cytosol)

3. fumarate reductase (rxn08528_c0), EC 1.3.5.1
   Fumarate + 2-Demethylmenaquinol 8 → Succinate + 2-Demethylmenaquinone 8  (cytosol)

4. Succinic dehydrogenase (rxn09417_c0), EC 1.3.5.1
   Succinate + Ubiquinone-6 → Fumarate + Ubiquinol-6  (cytosol)

5. fumarate reductase (rxn10619_c0), EC 1.3.5.1
   Fumarate + Menaquinol6 → Succinate + Menaquinone6  (cytosol)

6. succinate dehydrogenase (menaquinol 7:0 proton) (rxn13706_c0), EC 1.3.5.1
   Fumarate [cytosol] + mql7 [extracellular space] ⇌ Succinate [cytosol] + Menaquinone 7 [extracellular space]

7. succinate dehydrogenase (methylmenaquinol 7: 0proton) (rxn13707_c0), EC 1.3.5.1
   Fumarate [cytosol] + methymenaquinol 7 [extracellular space] → Succinate [cytosol] + methylmenaquinone 7 [extracellular space]